Pathway: Fructose and mannose metabolism - Glaesserella parasuis SH03
KEGG pathway hpas00051
Organism: Glaesserella parasuis SH03 (Prokaryotes > Bacteria > other Gammaproteobacteria > Glaesserella)
The steps and any description are KEGG's general ones. This genome's genes are matched to them by orthology.
Class: Metabolism > Carbohydrate metabolism

[GDP-Man biosynthesis, Fru-6P => GDP-Man (module M01000, partly present)]
1) D-Fructose 6-phosphate <=> D-Mannose 6-phosphate. D-Mannose 6-phosphate <=> D-Fructose 6-phosphate (R00772, EC 5.3.1.8). Catalysed by mannose-6-phosphate isomerase: JL26_10120.
2) D-Mannose 6-phosphate <=> D-Mannose 1-phosphate (R01818, EC 5.4.2.8). Catalysed by phosphomannomutase: JL26_00835.
3) D-Mannose 1-phosphate => GDP-mannose. Reaction R00885. No gene is listed for this step.

[Further reactions]
  D-Fructose => D-Fructose 6-phosphate. ATP + D-Fructose <=> ADP + D-Fructose 6-phosphate (R00760, EC 2.7.1.4). Catalysed by fructokinase: JL26_09905.
  D-Fructose 6-phosphate => D-Fructose 1,6-bisphosphate. ATP + D-Fructose 6-phosphate <=> ADP + D-Fructose 1,6-bisphosphate (R00756, EC 2.7.1.11). Catalysed by 6-phosphofructokinase 1: JL26_06680.
  D-Fructose 1,6-bisphosphate => D-Fructose 6-phosphate. D-Fructose 1,6-bisphosphate + H2O <=> D-Fructose 6-phosphate + Orthophosphate (R00762, EC 3.1.3.11). Catalysed by fructose-1,6-bisphosphatase II: JL26_04700; fructose-1,6-bisphosphatase I: JL26_11375.
  D-Fructose 1,6-bisphosphate <=> D-Glyceraldehyde 3-phosphate. D-Fructose 1,6-bisphosphate <=> Glycerone phosphate + D-Glyceraldehyde 3-phosphate (R01068, EC 4.1.2.13). Catalysed by fructose-bisphosphate aldolase, class II: JL26_06945.
  D-Glyceraldehyde 3-phosphate <=> Glycerone phosphate (R01015, EC 5.3.1.1). Catalysed by triosephosphate isomerase (TIM): JL26_10215.
  D-Fructose 1-phosphate <=> Glycerone phosphate + D-Glyceraldehyde (R02568, EC 4.1.2.13). Catalysed by fructose-bisphosphate aldolase, class II: JL26_06945.
  D-Mannose => D-Mannose 6-phosphate. Protein N(pi)-phospho-L-histidine + D-Mannose <=> Protein histidine + D-Mannose 6-phosphate (R02630, EC 2.7.1.191). Catalysed by mannose PTS system EIIA component: JL26_05080; mannose PTS system EIIAB component: JL26_10140; mannose PTS system EIIC component: JL26_10135, JL26_05065; mannose PTS system EIID component: JL26_10130, JL26_05070.
  L-Fucose <=> L-Fuculose (R03163, EC 5.3.1.25, 5.3.1.3). Catalysed by L-fucose/D-arabinose isomerase: fucI (JL26_09155).
  L-Fuculose => L-Fuculose 1-phosphate. ATP + L-Fuculose <=> ADP + L-Fuculose 1-phosphate (R03241, EC 2.7.1.51). Catalysed by L-fuculokinase: JL26_09150.
  L-Fuculose 1-phosphate => (S)-Lactaldehyde + Glycerone phosphate. L-Fuculose 1-phosphate <=> Glycerone phosphate + (S)-Lactaldehyde (R02262, EC 4.1.2.17). Catalysed by L-fuculose-phosphate aldolase: JL26_09140.
  D-Mannitol 1-phosphate <=> Mannitol. D-Mannitol 1-phosphate + H2O <=> Mannitol + Orthophosphate (R02167, EC 3.1.3.22). Catalysed by mannitol-1-/sugar-/sorbitol-6-/2-deoxyglucose-6-phosphatase: JL26_05130.
